Glycerophospholipid metabolism in Escherichia coli O7 K1 str CE10 (part 2 of 2)
Subsystem of AGORA2 Escherichia coli O7 K1 str CE10, a genome-scale metabolic model of Escherichia coli O7 K1 str CE10, version 2.01. It holds 190 reactions and 28 genes.

99. anteisoheptadecanoyl-Phosphatidylglycerophosphate phosphohydrolase (PGPPAI17), EC 3.1.3.27
   Water + Phosphatidylglycerophosphate (14-methyl-hexadecanoyl, anteiso-C17) → Phosphatidylglycerol (14-methyl-hexadecanoyl, anteiso-C17) + hydrogenphosphate  (cytosol)
   Genes: CE10_RS02020 or CE10_RS07945

100. anteisoheptadecanoyl-CDPdiacylglycerol-serine O-phosphatidyltransferase (PSSAAI17), EC 2.7.8.8
   CDP-1,2-dianteisoheptadecanoylglycerol (14-methyl-hexadecanoyl, anteiso-C17) + L-serine → CMP + proton + Phosphatidylserine (14-methyl-hexadecanoyl, anteiso-C17)  (cytosol)
   Genes: CE10_RS15675

101. anteisoheptadecanoyl-phosphatidylserine decarboxylase (PSDAI17), EC 4.1.1.65
   proton + Phosphatidylserine (14-methyl-hexadecanoyl, anteiso-C17) → Carbon dioxide + Phosphatidylethanolamine (14-methyl-hexadecanoyl, anteiso-C17)  (cytosol)
   Genes: CE10_RS25235

102. isotetradecanoyl-glycerol-3-phosphate O-acyltransferase (G3PATI14), EC 2.3.1.15
   Glycerol 3-phosphate + proton + fa1coa,Iso-C14:0 CoA Isotetradecanoyl-CoA → 1-isotetradecanoyl-sn-glycerol 3-phosphate (12-methyl-tridecanoyl, iso-C14) + Coenzyme A  (cytosol)
   Genes: CE10_RS24515 or (CE10_RS18610 and CE10_RS06095)

103. isotetradecanoyl-1-acylglycerol-3-phosphate O-acyltransferase (ACOAAGPATI14), EC 2.3.1.51
   1-isotetradecanoyl-sn-glycerol 3-phosphate (12-methyl-tridecanoyl, iso-C14) + fa1coa,Iso-C14:0 CoA Isotetradecanoyl-CoA → Coenzyme A + proton + 1,2-diisotetradecanoyl-sn-glycerol 3-phosphate (12-methyl-tridecanoyl, iso-C14)  (cytosol)
   Genes: CE10_RS18385

104. isotetradecanoyl-phosphatidate cytidylyltransferase (DASYNI14), EC 2.7.7.41
   CTP + proton + 1,2-diisotetradecanoyl-sn-glycerol 3-phosphate (12-methyl-tridecanoyl, iso-C14) → CDP-1,2-diisotetradecanoylglycerol (12-methyl-tridecanoyl, iso-C14) + Diphosphate  (cytosol)
   Genes: CE10_RS08400 or CE10_RS00935

105. isotetradecanoyl-CDPdiacylglycerolsn-glycerol-3-phosphate 3-phosphatidyltransferase (PGSAI14), EC 2.7.8.5
   CDP-1,2-diisotetradecanoylglycerol (12-methyl-tridecanoyl, iso-C14) + Glycerol 3-phosphate → CMP + proton + Phosphatidylglycerophosphate (12-methyltridecanoyl, iso-C14)  (cytosol)
   Genes: CE10_RS08395 or CE10_RS11430

106. isotetradecanoyl-Phosphatidylglycerophosphate phosphohydrolase (PGPPI14), EC 3.1.3.27
   Water + Phosphatidylglycerophosphate (12-methyltridecanoyl, iso-C14) → Phosphatidylglycerol (12-methyltridecanoyl, iso-C14) + hydrogenphosphate  (cytosol)
   Genes: CE10_RS02020 or CE10_RS07945

107. isotetradecanoyl-CDPdiacylglycerol-serine O-phosphatidyltransferase (PSSAI14), EC 2.7.8.8
   CDP-1,2-diisotetradecanoylglycerol (12-methyl-tridecanoyl, iso-C14) + L-serine → CMP + proton + Phosphatidylserine (12-methyl-tridecanoyl, iso-C14)  (cytosol)
   Genes: CE10_RS15675

108. isotetradecanoyl-phosphatidylserine decarboxylase (PSDI14), EC 4.1.1.65
   proton + Phosphatidylserine (12-methyl-tridecanoyl, iso-C14) → Carbon dioxide + Phosphatidylethanolamine (12-methyl-tridecanoyl, iso-C14)  (cytosol)
   Genes: CE10_RS25235

109. isopentadecanoyl-glycerol-3-phosphate O-acyltransferase (G3PATI15), EC 2.3.1.15
   Glycerol 3-phosphate + proton + fa3coa,Iso-C15:0 CoA Isopentadecanoyl-CoA → 1-isopentadecanoyl-sn-glycerol 3-phosphate (13-methyl-tetradecanoyl, iso-C15) + Coenzyme A  (cytosol)
   Genes: CE10_RS24515 or (CE10_RS18610 and CE10_RS06095)

110. isopentadecanoyl-1-acylglycerol-3-phosphate O-acyltransferase (ACOAAGPATI15), EC 2.3.1.51
   1-isopentadecanoyl-sn-glycerol 3-phosphate (13-methyl-tetradecanoyl, iso-C15) + fa3coa,Iso-C15:0 CoA Isopentadecanoyl-CoA → Coenzyme A + proton + 1,2-diisopentadecanoyl-sn-glycerol 3-phosphate (13-methyl-tetradecanoyl, iso-C15)  (cytosol)
   Genes: CE10_RS18385

111. isopentadecanoyl-phosphatidate cytidylyltransferase (DASYNI15), EC 2.7.7.41
   CTP + proton + 1,2-diisopentadecanoyl-sn-glycerol 3-phosphate (13-methyl-tetradecanoyl, iso-C15) → CDP-1,2-diisopentadecanoylglycerol (13-methyl-tetradecanoyl, iso-C15) + Diphosphate  (cytosol)
   Genes: CE10_RS00935 or CE10_RS08400

112. isopentadecanoyl-CDPdiacylglycerolsn-glycerol-3-phosphate 3-phosphatidyltransferase (PGSAI15), EC 2.7.8.5
   CDP-1,2-diisopentadecanoylglycerol (13-methyl-tetradecanoyl, iso-C15) + Glycerol 3-phosphate → CMP + proton + Phosphatidylglycerophosphate (13-methyltetradecanoyl, iso-C15)  (cytosol)
   Genes: CE10_RS11430 or CE10_RS08395

113. isopentadecanoyl-Phosphatidylglycerophosphate phosphohydrolase (PGPPI15), EC 3.1.3.27
   Water + Phosphatidylglycerophosphate (13-methyltetradecanoyl, iso-C15) → Phosphatidylglycerol (13-methyltetradecanoyl, iso-C15) + hydrogenphosphate  (cytosol)
   Genes: CE10_RS02020 or CE10_RS07945

114. isopentadecanoyl-CDPdiacylglycerol-serine O-phosphatidyltransferase (PSSAI15), EC 2.7.8.8
   CDP-1,2-diisopentadecanoylglycerol (13-methyl-tetradecanoyl, iso-C15) + L-serine → CMP + proton + Phosphatidylserine (13-methyl-tetradecanoyl, iso-C15)  (cytosol)
   Genes: CE10_RS15675

115. isopentadecanoyl-phosphatidylserine decarboxylase (PSDI15), EC 4.1.1.65
   proton + Phosphatidylserine (13-methyl-tetradecanoyl, iso-C15) → Carbon dioxide + Phosphatidylethanolamine (13-methyl-tetradecanoyl, iso-C15)  (cytosol)
   Genes: CE10_RS25235

116. isohexadecanoyl-glycerol-3-phosphate O-acyltransferase (G3PATI16), EC 2.3.1.15
   Glycerol 3-phosphate + proton + fa6coa,Iso-C16:0 CoA Isohexadecanoyl-CoA → 1-isohexadecanoyl-sn-glycerol 3-phosphate (14-methyl-pentadecanoyl, iso-C16) + Coenzyme A  (cytosol)
   Genes: CE10_RS24515 or (CE10_RS18610 and CE10_RS06095)

117. isohexadecanoyl-1-acylglycerol-3-phosphate O-acyltransferase (ACOAAGPATI16), EC 2.3.1.51
   1-isohexadecanoyl-sn-glycerol 3-phosphate (14-methyl-pentadecanoyl, iso-C16) + fa6coa,Iso-C16:0 CoA Isohexadecanoyl-CoA → Coenzyme A + proton + 1,2-diisohexadecanoyl-sn-glycerol 3-phosphate (14-methyl-pentadecanoyl, iso-C16)  (cytosol)
   Genes: CE10_RS18385

118. isohexadecanoyl-phosphatidate cytidylyltransferase (DASYNI16), EC 2.7.7.41
   CTP + proton + 1,2-diisohexadecanoyl-sn-glycerol 3-phosphate (14-methyl-pentadecanoyl, iso-C16) → CDP-1,2-diisohexadecanoylglycerol (14-methyl-pentadecanoyl, iso-C16) + Diphosphate  (cytosol)
   Genes: CE10_RS08400 or CE10_RS00935

119. isohexadecanoyl-CDPdiacylglycerolsn-glycerol-3-phosphate 3-phosphatidyltransferase (PGSAI16), EC 2.7.8.5
   CDP-1,2-diisohexadecanoylglycerol (14-methyl-pentadecanoyl, iso-C16) + Glycerol 3-phosphate → CMP + proton + Phosphatidylglycerophosphate (14-methylpentadecanoyl, iso-C16)  (cytosol)
   Genes: CE10_RS08395 or CE10_RS11430

120. isohexadecanoyl-Phosphatidylglycerophosphate phosphohydrolase (PGPPI16), EC 3.1.3.27
   Water + Phosphatidylglycerophosphate (14-methylpentadecanoyl, iso-C16) → Phosphatidylglycerol (14-methylpentadecanoyl, iso-C16) + hydrogenphosphate  (cytosol)
   Genes: CE10_RS02020 or CE10_RS07945

121. isohexadecanoyl-CDPdiacylglycerol-serine O-phosphatidyltransferase (PSSAI16), EC 2.7.8.8
   CDP-1,2-diisohexadecanoylglycerol (14-methyl-pentadecanoyl, iso-C16) + L-serine → CMP + proton + Phosphatidylserine (14-methyl-pentadecanoyl, iso-C16)  (cytosol)
   Genes: CE10_RS15675

122. isohexadecanoyl-phosphatidylserine decarboxylase (PSDI16), EC 4.1.1.65
   proton + Phosphatidylserine (14-methyl-pentadecanoyl, iso-C16) → Carbon dioxide + Phosphatidylethanolamine (14-methyl-pentadecanoyl, iso-C16)  (cytosol)
   Genes: CE10_RS25235

123. isoheptadecanoyl-glycerol-3-phosphate O-acyltransferase (G3PATI17), EC 2.3.1.15
   Glycerol 3-phosphate + fa11coa, Iso-C17:0 CoA Isoheptadecanoyl-CoA → 1-isoheptadecanoyl-sn-glycerol 3-phosphate (15-methyl-hexadecanoyl, iso-C17) + Coenzyme A  (cytosol)
   Genes: CE10_RS24515 or (CE10_RS06095 and CE10_RS18610)

124. isoheptadecanoyl-1-acylglycerol-3-phosphate O-acyltransferase (ACOAAGPATI17), EC 2.3.1.51
   1-isoheptadecanoyl-sn-glycerol 3-phosphate (15-methyl-hexadecanoyl, iso-C17) + fa11coa, Iso-C17:0 CoA Isoheptadecanoyl-CoA → Coenzyme A + 1,2-diisoheptadecanoyl-sn-glycerol 3-phosphate (15-methyl-hexadecanoyl, iso-C17)  (cytosol)
   Genes: CE10_RS18385

125. isoheptadecanoyl-phosphatidate cytidylyltransferase (DASYNI17), EC 2.7.7.41
   CTP + proton + 1,2-diisoheptadecanoyl-sn-glycerol 3-phosphate (15-methyl-hexadecanoyl, iso-C17) → CDP-1,2-diisoheptadecanoylglycerol (15-methyl-hexadecanoyl, iso-C17) + Diphosphate  (cytosol)
   Genes: CE10_RS00935 or CE10_RS08400

126. isoheptadecanoyl-CDPdiacylglycerolsn-glycerol-3-phosphate 3-phosphatidyltransferase (PGSAI17), EC 2.7.8.5
   CDP-1,2-diisoheptadecanoylglycerol (15-methyl-hexadecanoyl, iso-C17) + Glycerol 3-phosphate → CMP + proton + Phosphatidylglycerophosphate (15-methyl-hexadecanoyl, iso-C17)  (cytosol)
   Genes: CE10_RS08395 or CE10_RS11430

127. isoheptadecanoyl-Phosphatidylglycerophosphate phosphohydrolase (PGPPI17), EC 3.1.3.27
   Water + Phosphatidylglycerophosphate (15-methyl-hexadecanoyl, iso-C17) → Phosphatidylglycerol (15-methyl-hexadecanoyl, iso-C17) + hydrogenphosphate  (cytosol)
   Genes: CE10_RS02020 or CE10_RS07945

128. isoheptadecanoyl-CDPdiacylglycerol-serine O-phosphatidyltransferase (PSSAI17), EC 2.7.8.8
   CDP-1,2-diisoheptadecanoylglycerol (15-methyl-hexadecanoyl, iso-C17) + L-serine → CMP + proton + Phosphatidylserine (15-methyl-hexadecanoyl, iso-C17)  (cytosol)
   Genes: CE10_RS15675

129. isoheptadecanoyl-phosphatidylserine decarboxylase (PSDI17), EC 4.1.1.65
   proton + Phosphatidylserine (15-methyl-hexadecanoyl, iso-C17) → Carbon dioxide + Phosphatidylethanolamine (15-methyl-hexadecanoyl, iso-C17)  (cytosol)
   Genes: CE10_RS25235

130. Glycerol-3-Phosphate Dehydrogenase (NAD) (G3PD1), EC 1.1.1.94
   Glycerol 3-phosphate + Nicotinamide adenine dinucleotide ⇌ Dihydroxyacetone phosphate + proton + Nicotinamide adenine dinucleotide - reduced  (cytosol)
   Genes: CE10_RS21510

131. Alkaline Phosphatase (ALKP), EC 3.1.3.1
   Dihydroxyacetone phosphate + Water → glycerone + hydrogenphosphate  (cytosol)
   Genes: CE10_RS01810

132. glycerol-3-phosphate dehydrogenase (NADP) (G3PD2), EC 1.1.1.94
   Glycerol 3-phosphate + Nicotinamide adenine dinucleotide phosphate → Dihydroxyacetone phosphate + proton + Nicotinamide adenine dinucleotide phosphate - reduced  (cytosol)
   Genes: CE10_RS21510

133. glycerol-3-phosphate dehydrogenase (ubiquinone-8) (G3PD5), EC 1.1.99.5
   Glycerol 3-phosphate + Ubiquinone-8 → Dihydroxyacetone phosphate + Ubiquinol-8  (cytosol)
   Genes: CE10_RS20400 or (CE10_RS13640 and CE10_RS13645)

134. glycerol-3-phosphate dehydrogenase (menaquinone-8) (G3PD6), EC 1.1.99.5
   Glycerol 3-phosphate + Menaquinone 8 → Dihydroxyacetone phosphate + Menaquinol 8  (cytosol)
   Genes: CE10_RS20400 or (CE10_RS13640 and CE10_RS13645)

135. glycerol-3-phosphate dehydrogenase (demethylmenaquinone-8) (G3PD7), EC 1.1.99.5
   2-Demethylmenaquinone 8 + Glycerol 3-phosphate → 2-Demethylmenaquinol 8 + Dihydroxyacetone phosphate  (cytosol)
   Genes: CE10_RS20400 or (CE10_RS13645 and CE10_RS13640)

136. glycerol 3 phosphate dehydrogenase FAD irreversible (G3PD8i)
   Flavin adenine dinucleotide oxidized + Glycerol 3-phosphate → Dihydroxyacetone phosphate + Flavin adenine dinucleotide reduced  (cytosol)
   Genes: CE10_RS13645 or CE10_RS20400 or CE10_RS13640

137. Phosphatidylserine syntase (n-C14:0) (PSSA140), EC 2.7.8.8
   CDP-1,2-ditetradecanoylglycerol + L-serine → CMP + proton + phosphatidylserine (ditetradecanoyl, n-C14:0)  (cytosol)
   Genes: CE10_RS15675

138. Phosphatidylserine decarboxylase (n-C14:0) (PSD140), EC 4.1.1.65
   proton + phosphatidylserine (ditetradecanoyl, n-C14:0) → Carbon dioxide + phosphatidylethanolamine (ditetradecanoyl, n-C14:0)  (cytosol)
   Genes: CE10_RS25235

139. 6-carboxyhexanoate-CoA ligase (CHCOAL), EC 6.2.1.14
   ATP + Coenzyme A + Pimelate → AMP + Pimeloyl-CoA + Diphosphate  (cytosol)

140. diacylglycerol kinase (n-C12:0) (DAGK120), EC 2.7.1.107
   1,2-Diacyl-sn-glycerol (didodecanoyl, n-C12:0) + ATP → ADP + proton + 1,2-didodecanoyl-sn-glycerol 3-phosphate  (cytosol)
   Genes: CE10_RS24520

141. diacylglycerol kinase (n-C14:0) (DAGK140), EC 2.7.1.107
   1,2-Diacyl-sn-glycerol (ditetradecanoyl, n-C14:0) + ATP → ADP + proton + 1,2-ditetradecanoyl-sn-glycerol 3-phosphate  (cytosol)
   Genes: CE10_RS24520

142. diacylglycerol kinase (n-C14:1) (DAGK141), EC 2.7.1.107
   1,2-Diacyl-sn-glycerol (ditetradec-7-enoyl, n-C14:1) + ATP → ADP + proton + 1,2-ditetradec-7-enoyl-sn-glycerol 3-phosphate  (cytosol)
   Genes: CE10_RS24520

143. diacylglycerol kinase (n-C16:0) (DAGK160), EC 2.7.1.107
   1,2-Diacyl-sn-glycerol (dihexadecanoyl, n-C16:0) + ATP → ADP + proton + 1,2-dihexadecanoyl-sn-glycerol 3-phosphate  (cytosol)
   Genes: CE10_RS24520

144. diacylglycerol kinase (n-C16:1) (DAGK161), EC 2.7.1.107
   1,2-Diacyl-sn-glycerol (dihexadec-9-enoyl, n-C16:1) + ATP → ADP + proton + 1,2-dihexadec-9-enoyl-sn-glycerol 3-phosphate  (cytosol)
   Genes: CE10_RS24520

145. diacylglycerol kinase (n-C18:0) (DAGK180), EC 2.7.1.107
   1,2-Diacyl-sn-glycerol (dioctadecanoyl, n-C18:0) + ATP → ADP + proton + 1,2-dioctadecanoyl-sn-glycerol 3-phosphate  (cytosol)
   Genes: CE10_RS24520

146. diacylglycerol kinase (n-C18:1) (DAGK181), EC 2.7.1.107
   1,2-Diacyl-sn-glycerol (dioctadec-11-enoyl, n-C18:1) + ATP → ADP + proton + 1,2-dioctadec-11-enoyl-sn-glycerol 3-phosphate  (cytosol)
   Genes: CE10_RS24520

147. Glycerophosphodiester Phosphodiesterase (Glycerophosphocholine) (GPDDA1), EC 3.1.4.2, 3.1.4.46
   sn-Glycero-3-phosphocholine + Water → Choline + Glycerol 3-phosphate + proton  (cytosol)
   Genes: CE10_RS20520 or CE10_RS13630

148. anteisoheptadecanoyl-Diacylglycerol kinase (IAHDGK), EC 2.7.1.107
   1,2-Dianteisoheptadecanoyl-sn-glycerol + ATP → ADP + proton + 1,2-dianteisoheptadecanoyl-sn-glycerol 3-phosphate (14-methyl-hexadecanoyl, anteiso-C17)  (cytosol)
   Genes: CE10_RS24520

149. anteisopentadecanoyl-Diacylglycerol kinase (IAPDGK), EC 2.7.1.107
   1,2-Dianteisopentadecanoyl-sn-glycerol + ATP → ADP + proton + 1,2-dianteisopentadecanoyl-sn-glycerol 3-phosphate (12-methyl-tetradecanoyl, anteiso-C15)  (cytosol)
   Genes: CE10_RS24520

150. isoheptadecanoyl-Diacylglycerol kinase (IHDGK), EC 2.7.1.107
   1,2-Diisoheptadecanoyl-sn-glycerol + ATP → ADP + proton + 1,2-diisoheptadecanoyl-sn-glycerol 3-phosphate (15-methyl-hexadecanoyl, iso-C17)  (cytosol)
   Genes: CE10_RS24520

151. isohexadecanoyl-Diacylglycerol kinase (IHXDGK), EC 2.7.1.107
   1,2-Diisohexadecanoyl-sn-glycerol + ATP → ADP + proton + 1,2-diisohexadecanoyl-sn-glycerol 3-phosphate (14-methyl-pentadecanoyl, iso-C16)  (cytosol)
   Genes: CE10_RS24520

152. isopentadecanoyl-Diacylglycerol kinase (IPDGK), EC 2.7.1.107
   1,2-Diisopentadecanoyl-sn-glycerol + ATP → ADP + proton + 1,2-diisopentadecanoyl-sn-glycerol 3-phosphate (13-methyl-tetradecanoyl, iso-C15)  (cytosol)
   Genes: CE10_RS24520

153. isotetradecanoyl-Diacylglycerol kinase (ITDGK), EC 2.7.1.107
   1,2-Diisotetradecanoyl-sn-glycerol + ATP → ADP + proton + 1,2-diisotetradecanoyl-sn-glycerol 3-phosphate (12-methyl-tridecanoyl, iso-C14)  (cytosol)
   Genes: CE10_RS24520

154. Lysophospholipase L1 (2-acylglycerophosphoethanolamine, n-C12:0) (LPLIPAL1E120), EC 3.1.1.5
   1-Acyl-sn-glycero-3-phosphoethanolamine (n-C12:0) + Water → laurate + sn-Glycero-3-phosphoethanolamine + proton  (cytosol)
   Genes: CE10_RS23105

155. Glycerophosphodiester phosphodiesterase (Glycerophosphoethanolamine) (GPDDA2), EC 3.1.4.46
   sn-Glycero-3-phosphoethanolamine + Water → Ethanolamine + Glycerol 3-phosphate + proton  (cytosol)
   Genes: CE10_RS20520 or CE10_RS13630

156. Lysophospholipase L1 (2-acylglycerophosphoethanolamine, n-C14:0) (LPLIPAL1E140), EC 3.1.1.5
   1-Acyl-sn-glycero-3-phosphoethanolamine (n-C14:0) + Water → sn-Glycero-3-phosphoethanolamine + proton + tetradecanoate (n-C14:0)  (cytosol)
   Genes: CE10_RS23105

157. Lysophospholipase L1 (2-acylglycerophosphoethanolamine, n-C14:1) (LPLIPAL1E141), EC 3.1.1.5
   1-Acyl-sn-glycero-3-phosphoethanolamine (n-C14:1) + Water → sn-Glycero-3-phosphoethanolamine + proton + tetradecenoate (n-C14:1)  (cytosol)
   Genes: CE10_RS23105

158. Lysophospholipase L1 (2-acylglycerophosphoethanolamine, n-C16:0) (LPLIPAL1E160), EC 3.1.1.5
   1-Acyl-sn-glycero-3-phosphoethanolamine (n-C16:0) + Water → sn-Glycero-3-phosphoethanolamine + proton + Hexadecanoate (n-C16:0)  (cytosol)
   Genes: CE10_RS23105

159. Lysophospholipase L1 (2-acylglycerophosphoethanolamine, n-C16:1) (LPLIPAL1E161), EC 3.1.1.5
   1-Acyl-sn-glycero-3-phosphoethanolamine (n-C16:1) + Water → sn-Glycero-3-phosphoethanolamine + proton + Hexadecenoate (n-C16:1)  (cytosol)
   Genes: CE10_RS23105

160. Lysophospholipase L1 (2-acylglycerophosphoethanolamine, n-C18:0) (LPLIPAL1E180), EC 3.1.1.5
   1-Acyl-sn-glycero-3-phosphoethanolamine (n-C18:0) + Water → sn-Glycero-3-phosphoethanolamine + proton + octadecanoate (n-C18:0)  (cytosol)
   Genes: CE10_RS23105

161. Lysophospholipase L1 (2-acylglycerophosphoethanolamine, n-C18:1) (LPLIPAL1E181), EC 3.1.1.5
   1-Acyl-sn-glycero-3-phosphoethanolamine (n-C18:1) + Water → sn-Glycero-3-phosphoethanolamine + proton + octadecenoate (n-C18:1)  (cytosol)
   Genes: CE10_RS23105

162. Lysophospholipase L1 (2-acylglycerophosphoglycerol, n-C12:0) (LPLIPAL1G120), EC 3.1.1.5
   1-Acyl-sn-glycero-3-phosphoglycerol (n-C12:0) + Water → laurate + Glycerophosphoglycerol + proton  (cytosol)
   Genes: CE10_RS23105

163. Glycerophosphodiester phosphodiesterase (Glycerophosphoglycerol) (GPDDA4), EC 3.1.4.46
   Glycerophosphoglycerol + Water → Glycerol 3-phosphate + Glycerol + proton  (cytosol)
   Genes: CE10_RS20520 or CE10_RS13630

164. Lysophospholipase L1 (2-acylglycerophosphoglycerol, n-C14:0) (LPLIPAL1G140), EC 3.1.1.5
   1-Acyl-sn-glycero-3-phosphoglycerol (n-C14:0) + Water → Glycerophosphoglycerol + proton + tetradecanoate (n-C14:0)  (cytosol)
   Genes: CE10_RS23105

165. Lysophospholipase L1 (2-acylglycerophosphoglycerol, n-C14:1) (LPLIPAL1G141), EC 3.1.1.5
   1-Acyl-sn-glycero-3-phosphoglycerol (n-C14:1) + Water → Glycerophosphoglycerol + proton + tetradecenoate (n-C14:1)  (cytosol)
   Genes: CE10_RS23105

166. Lysophospholipase L1 (2-acylglycerophosphoglycerol, n-C16:0) (LPLIPAL1G160), EC 3.1.1.5
   1-Acyl-sn-glycero-3-phosphoglycerol (n-C16:0) + Water → Glycerophosphoglycerol + proton + Hexadecanoate (n-C16:0)  (cytosol)
   Genes: CE10_RS23105

167. Lysophospholipase L1 (2-acylglycerophosphoglycerol, n-C16:1) (LPLIPAL1G161), EC 3.1.1.5
   1-Acyl-sn-glycero-3-phosphoglycerol (n-C16:1) + Water → Glycerophosphoglycerol + proton + Hexadecenoate (n-C16:1)  (cytosol)
   Genes: CE10_RS23105

168. Lysophospholipase L1 (2-acylglycerophosphoglycerol, n-C18:0) (LPLIPAL1G180), EC 3.1.1.5
   1-Acyl-sn-glycero-3-phosphoglycerol (n-C18:0) + Water → Glycerophosphoglycerol + proton + octadecanoate (n-C18:0)  (cytosol)
   Genes: CE10_RS23105

169. Lysophospholipase L1 (2-acylglycerophosphoglycerol, n-C18:1) (LPLIPAL1G181), EC 3.1.1.5
   1-Acyl-sn-glycero-3-phosphoglycerol (n-C18:1) + Water → Glycerophosphoglycerol + proton + octadecenoate (n-C18:1)  (cytosol)
   Genes: CE10_RS23105

170. Lysophospholipase L2 (2-acylglycerophosphotidate, n-C12:0) (LPLIPAL2A120), EC 3.1.1.5
   2-dodecanoyl-sn-glycerol 3-phosphate + Water → laurate + Glycerol 3-phosphate + 2 proton  (cytosol)
   Genes: CE10_RS23105

171. Lysophospholipase L2 (2-acylglycerophosphotidate, n-C14:0) (LPLIPAL2A140), EC 3.1.1.5
   2-tetradecanoyl-sn-glycerol 3-phosphate + Water → Glycerol 3-phosphate + 2 proton + tetradecanoate (n-C14:0)  (cytosol)
   Genes: CE10_RS23105

172. Lysophospholipase L2 (2-acylglycerophosphotidate, n-C14:1) (LPLIPAL2A141), EC 3.1.1.5
   2-tetradec-7-enoyl-sn-glycerol 3-phosphate + Water → Glycerol 3-phosphate + 2 proton + tetradecenoate (n-C14:1)  (cytosol)
   Genes: CE10_RS23105

173. Lysophospholipase L2 (2-acylglycerophosphotidate, n-C16:0) (LPLIPAL2A160), EC 3.1.1.5
   2-hexadecanoyl-sn-glycerol 3-phosphate + Water → Glycerol 3-phosphate + 2 proton + Hexadecanoate (n-C16:0)  (cytosol)
   Genes: CE10_RS23105

174. Lysophospholipase L2 (2-acylglycerophosphotidate, n-C16:1) (LPLIPAL2A161), EC 3.1.1.5
   2-hexadec-9-enoyl-sn-glycerol 3-phosphate + Water → Glycerol 3-phosphate + 2 proton + Hexadecenoate (n-C16:1)  (cytosol)
   Genes: CE10_RS23105

175. Lysophospholipase L2 (2-acylglycerophosphotidate, n-C18:0) (LPLIPAL2A180), EC 3.1.1.5
   2-octadecanoyl-sn-glycerol 3-phosphate + Water → Glycerol 3-phosphate + 2 proton + octadecanoate (n-C18:0)  (cytosol)
   Genes: CE10_RS23105

176. Lysophospholipase L2 (2-acylglycerophosphotidate, n-C18:1) (LPLIPAL2A181), EC 3.1.1.5
   2-octadec-11-enoyl-sn-glycerol 3-phosphate + Water → Glycerol 3-phosphate + 2 proton + octadecenoate (n-C18:1)  (cytosol)
   Genes: CE10_RS23105

177. Lysophospholipase L2 (2-acylglycerophosphoethanolamine, n-C12:0) (LPLIPAL2E120), EC 3.1.1.5
   2-Acyl-sn-glycero-3-phosphoethanolamine (n-C12:0) + Water → laurate + sn-Glycero-3-phosphoethanolamine + proton  (cytosol)
   Genes: CE10_RS23105

178. Lysophospholipase L2 (2-acylglycerophosphoethanolamine, n-C14:0) (LPLIPAL2E140), EC 3.1.1.5
   2-Acyl-sn-glycero-3-phosphoethanolamine (n-C14:0) + Water → sn-Glycero-3-phosphoethanolamine + proton + tetradecanoate (n-C14:0)  (cytosol)
   Genes: CE10_RS23105

179. Lysophospholipase L2 (2-acylglycerophosphoethanolamine, n-C14:1) (LPLIPAL2E141), EC 3.1.1.5
   2-Acyl-sn-glycero-3-phosphoethanolamine (n-C14:1) + Water → sn-Glycero-3-phosphoethanolamine + proton + tetradecenoate (n-C14:1)  (cytosol)
   Genes: CE10_RS23105

180. Lysophospholipase L2 (2-acylglycerophosphoethanolamine, n-C16:0) (LPLIPAL2E160), EC 3.1.1.5
   2-Acyl-sn-glycero-3-phosphoethanolamine (n-C16:0) + Water → sn-Glycero-3-phosphoethanolamine + proton + Hexadecanoate (n-C16:0)  (cytosol)
   Genes: CE10_RS23105

181. Lysophospholipase L2 (2-acylglycerophosphoethanolamine, n-C16:1) (LPLIPAL2E161), EC 3.1.1.5
   2-Acyl-sn-glycero-3-phosphoethanolamine (n-C16:1) + Water → sn-Glycero-3-phosphoethanolamine + proton + Hexadecenoate (n-C16:1)  (cytosol)
   Genes: CE10_RS23105

182. Lysophospholipase L2 (2-acylglycerophosphoethanolamine, n-C18:0) (LPLIPAL2E180), EC 3.1.1.5
   2-Acyl-sn-glycero-3-phosphoethanolamine (n-C18:0) + Water → sn-Glycero-3-phosphoethanolamine + proton + octadecanoate (n-C18:0)  (cytosol)
   Genes: CE10_RS23105

183. Lysophospholipase L2 (2-acylglycerophosphoethanolamine, n-C18:1) (LPLIPAL2E181), EC 3.1.1.5
   2-Acyl-sn-glycero-3-phosphoethanolamine (n-C18:1) + Water → sn-Glycero-3-phosphoethanolamine + proton + octadecenoate (n-C18:1)  (cytosol)
   Genes: CE10_RS23105

184. Lysophospholipase L2 (2-acylglycerophosphoglycerol, n-C12:0) (LPLIPAL2G120), EC 3.1.1.5
   2-Acyl-sn-glycero-3-phosphoglycerol (n-C12:0) + Water → laurate + Glycerophosphoglycerol + proton  (cytosol)
   Genes: CE10_RS23105

185. Lysophospholipase L2 (2-acylglycerophosphoglycerol, n-C14:0) (LPLIPAL2G140), EC 3.1.1.5
   2-Acyl-sn-glycero-3-phosphoglycerol (n-C14:0) + Water → Glycerophosphoglycerol + proton + tetradecanoate (n-C14:0)  (cytosol)
   Genes: CE10_RS23105

186. Lysophospholipase L2 (2-acylglycerophosphoglycerol, n-C14:1) (LPLIPAL2G141), EC 3.1.1.5
   2-Acyl-sn-glycero-3-phosphoglycerol (n-C14:1) + Water → Glycerophosphoglycerol + proton + tetradecenoate (n-C14:1)  (cytosol)
   Genes: CE10_RS23105

187. Lysophospholipase L2 (2-acylglycerophosphoglycerol, n-C16:0) (LPLIPAL2G160), EC 3.1.1.5
   2-Acyl-sn-glycero-3-phosphoglycerol (n-C16:0) + Water → Glycerophosphoglycerol + proton + Hexadecanoate (n-C16:0)  (cytosol)
   Genes: CE10_RS23105

188. Lysophospholipase L2 (2-acylglycerophosphoglycerol, n-C16:1) (LPLIPAL2G161), EC 3.1.1.5
   2-Acyl-sn-glycero-3-phosphoglycerol (n-C16:1) + Water → Glycerophosphoglycerol + proton + Hexadecenoate (n-C16:1)  (cytosol)
   Genes: CE10_RS23105

189. Lysophospholipase L2 (2-acylglycerophosphoglycerol, n-C18:0) (LPLIPAL2G180), EC 3.1.1.5
   2-Acyl-sn-glycero-3-phosphoglycerol (n-C18:0) + Water → Glycerophosphoglycerol + proton + octadecanoate (n-C18:0)  (cytosol)
   Genes: CE10_RS23105

190. Lysophospholipase L2 (2-acylglycerophosphoglycerol, n-C18:1) (LPLIPAL2G181), EC 3.1.1.5
   2-Acyl-sn-glycero-3-phosphoglycerol (n-C18:1) + Water → Glycerophosphoglycerol + proton + octadecenoate (n-C18:1)  (cytosol)
   Genes: CE10_RS23105